RNA polymerase - Streptococcus suis BM407 (serotype 2)
KEGG pathway ssb03020
Organism: Streptococcus suis BM407 (serotype 2) (Prokaryotes > Bacteria > Bacilli > Streptococcus)
Derived from the reference map by orthology, which does not show that the pathway is active here.
Only part of this genome's gene assignments is listed here.
Class: Genetic Information Processing > Transcription

## Genes
rpoA (SSUBM407_0095): DNA-directed RNA polymerase alpha chain [K03040; EC 2.7.7.6]
rpoB (SSUBM407_0119): DNA-directed RNA polymerase beta chain [K03043; EC 2.7.7.6]
rpoC (SSUBM407_0120): DNA-directed RNA polymerase beta' chain [K03046; EC 2.7.7.6]
rpoE (SSUBM407_0300): DNA-directed RNA polymerase subunit delta [K03048]
rpoZ (SSUBM407_0368): DNA-directed RNA polymerase omega chain [K03060; EC 2.7.7.6]
